One subsystem of Lactobacillus odoratitofui DSM 19909 = JCM 15043 (Tjmoutinho/Lactobacillus), a genome-scale metabolic model of Secundilactobacillus odoratitofui DSM 19909 = JCM 15043: 41 reactions and 39 genes.
The model file names no subsystems; reactions are grouped by the subsystem or pathway that their identifiers have in BiGG, VMH, KEGG or MetaCyc, so a group may be only a fragment of its pathway.

1. ATP:CMP phosphotransferase, EC 2.7.4.14, 2.7.4.25
   ATP + CMP + H+ <=> ADP + CDP  (cytosol)
   Genes: 1423776_._4_._peg_._1103

2. 2'-Deoxycytidine diphosphate:oxidized-thioredoxin 2'-oxidoreductase, EC 1.17.4.1
   CDP + trdrd => H2O + dCDP + trdox  (cytosol)
   Genes: 1423776_._4_._peg_._63 and 1423776_._4_._peg_._64 and 1423776_._4_._peg_._652

3. ATP:dCMP phosphotransferase, EC 2.7.4.14, 2.7.4.25
   ATP + H+ + dCMP <=> ADP + dCDP  (cytosol)
   Genes: 1423776_._4_._peg_._1103

4. NADPH:oxidized-thioredoxin oxidoreductase, EC 1.6.4.5, 1.8.1.9
   NADPH + H+ + trdox <=> NADP + trdrd  (cytosol)
   Genes: 1423776_._4_._peg_._17 or 1423776_._4_._peg_._1868

5. 2'-Deoxyuridine 5'-triphosphate:oxydized-thioredoxin 2'-oxidoreductase, EC 1.17.4.2
   CTP + trdrd => H2O + dCTP + trdox  (cytosol)
   Genes: 1423776_._4_._peg_._521

6. 2'-Deoxyuridine 5'-triphosphate:oxydized-thioredoxin 2'-oxidoreductase, EC 1.17.4.2
   UTP + trdrd => H2O + dUTP + trdox  (cytosol)
   Genes: 1423776_._4_._peg_._521

7. dUTP nucleotidohydrolase, EC 3.6.1.19, 3.6.1.23
   H2O + dUTP => PPi + 2 H+ + dUMP  (cytosol)
   Genes: 1423776_._4_._peg_._79 or 1423776_._4_._peg_._295

8. ATP:deoxyuridine 5'-phosphotransferase, EC 2.7.1.21
   ATP + Deoxyuridine <=> ADP + H+ + dUMP  (cytosol)
   Genes: 1423776_._4_._peg_._2309

9. ATP:dUMP phosphotransferase, EC 2.7.4.4, 2.7.4.9
   ATP + H+ + dUMP <=> ADP + dUDP  (cytosol)
   Genes: 1423776_._4_._peg_._981

10. 5,10-Methylenetetrahydrofolate:dUMP C-methyltransferase, EC 2.1.1.45
   5-10-Methylenetetrahydrofolate + dUMP => dTMP + Dihydrofolate  (cytosol)
   Genes: 1423776_._4_._peg_._1095

11. ATP:thymidine 5'-phosphotransferase, EC 2.7.1.21
   ATP + Thymidine <=> ADP + H+ + dTMP  (cytosol)
   Genes: 1423776_._4_._peg_._2309

12. ATP:dTMP phosphotransferase, EC 2.7.4.12, 2.7.4.13, 2.7.4.9
   ATP + H+ + dTMP <=> ADP + dTDP  (cytosol)
   Genes: 1423776_._4_._peg_._56

13. 2'-Deoxyuridine 5'-diphosphate:oxidized-thioredoxin 2'-oxidoreductase, EC 1.17.4.1
   UDP + trdrd => H2O + dUDP + trdox  (cytosol)
   Genes: 1423776_._4_._peg_._63 and 1423776_._4_._peg_._64 and 1423776_._4_._peg_._652

14. dCMP aminohydrolase, EC 3.5.4.12
   H2O + H+ + dCMP => NH3 + dUMP  (cytosol)
   Genes: 1423776_._4_._peg_._1237

15. (S)-Dihydroorotate amidohydrolase, EC 3.5.2.3
   H2O + S-Dihydroorotate <=> H+ + N-Carbamoyl-L-aspartate  (cytosol)
   Genes: 1423776_._4_._peg_._1829

16. ITP:cytidine 5'-phosphotransferase, EC 2.7.1.48
   ITP + Cytidine <=> CMP + H+ + IDP  (cytosol)
   Genes: 1423776_._4_._peg_._1103

17. ITP:uridine 5'-phosphotransferase, EC 2.7.1.48
   ITP + Uridine <=> H+ + IDP + UMP  (cytosol)
   Genes: 1423776_._4_._peg_._925

18. GTP:uridine 5'-phosphotransferase, EC 2.7.1.48
   GTP + Uridine <=> GDP + H+ + UMP  (cytosol)
   Genes: 1423776_._4_._peg_._925

19. ATP:UMP phosphotransferase, EC 2.7.4.14, 2.7.4.22, 2.7.4.4
   ATP + H+ + UMP <=> ADP + UDP  (cytosol)
   Genes: 1423776_._4_._peg_._2011 or 1423776_._4_._peg_._981

20. ATP:uridine 5'-phosphotransferase, EC 2.7.1.48
   ATP + Uridine <=> ADP + H+ + UMP  (cytosol)
   Genes: 1423776_._4_._peg_._925

21. GTP:cytidine 5'-phosphotransferase, EC 2.7.1.-, 2.7.1.48
   GTP + Cytidine <=> GDP + CMP + H+  (cytosol)
   Genes: 1423776_._4_._peg_._925

22. 2',3'-Cyclic CMP 3'-nucleotidohydrolase, EC 3.1.4.16
   H2O + 2',3'-Cyclic CMP => H+ + 3'-CMP  (cytosol)
   Genes: 1423776_._4_._peg_._562

23. 2',3'-Cyclic UMP 3'-nucleotidohydrolase, EC 3.1.4.16
   H2O + 2',3'-Cyclic UMP => H+ + 3'-UMP  (cytosol)
   Genes: 1423776_._4_._peg_._562

24. UTP:L-glutamine amido-ligase (ADP-forming), EC 6.3.4.2
   H2O + ATP + L-Glutamine + UTP => ADP + Phosphate + L-Glutamate + CTP + 2 H+  (cytosol)
   Genes: 1423776_._4_._peg_._2396 or 1423776_._4_._peg_._1224

25. UTP:ammonia ligase(ADP-forming), EC 6.3.4.2
   ATP + NH3 + UTP <=> ADP + Phosphate + CTP + 2 H+  (cytosol)
   Genes: 1423776_._4_._peg_._2396 or 1423776_._4_._peg_._1224

26. 5-Methylcytosine aminohydrolase, EC 3.5.4.1
   H2O + H+ + 5-Methylcytosine => NH3 + Thymine  (cytosol)
   Genes: 1423776_._4_._peg_._1774

27. hydrogen-carbonate:L-glutamine amido-ligase (ADP-forming, carbamate-phosphorylating), EC 6.3.5.5
   H2O + 2 ATP + L-Glutamine + H2CO3 => 2 ADP + Phosphate + L-Glutamate + 2 H+ + Carbamoylphosphate  (cytosol)
   Genes: (1423776_._4_._peg_._1046 or 1423776_._4_._peg_._2199) and (1423776_._4_._peg_._1047 or 1423776_._4_._peg_._2200)

28. Carbamoyl-phosphate:L-aspartate carbamoyltransferase, EC 2.1.3.2
   L-Aspartate + Carbamoylphosphate => Phosphate + H+ + N-Carbamoyl-L-aspartate  (cytosol)
   Genes: 1423776_._4_._peg_._1828 or 1423776_._4_._peg_._155

29. ATP:cytidine 5'-phosphotransferase, EC 2.7.1.-, 2.7.1.213, 2.7.1.48
   ATP + Cytidine <=> ADP + CMP + H+  (cytosol)
   Genes: 1423776_._4_._peg_._925

30. UTP:cytidine 5'-phosphotransferase, EC 2.7.1.48
   UTP + Cytidine <=> UDP + CMP + H+  (cytosol)
   Genes: 1423776_._4_._peg_._925

31. Deoxycytidine aminohydrolase, EC 3.5.4.14, 3.5.4.5
   H2O + H+ + Deoxycytidine => NH3 + Deoxyuridine  (cytosol)
   Genes: 1423776_._4_._peg_._1062 or 1423776_._4_._peg_._973

32. deoxyuridine:orthophosphate 2-deoxy-D-ribosyltransferase, EC 2.4.2.1, 2.4.2.23, 2.4.2.3
   Phosphate + Deoxyuridine <=> Uracil + deoxyribose-1-phosphate  (cytosol)
   Genes: 1423776_._4_._peg_._197 or 1423776_._4_._peg_._195

33. uracil hydro-lyase (adding D-ribose 5-phosphate;pseudouridine-5'-phosphate-forming), EC 3.2.-.-, 4.2.1.70
   Uracil + ribose-5-phosphate => H2O + Pseudouridine 5'-phosphate  (cytosol)
   Genes: 1423776_._4_._peg_._1044 and 1423776_._4_._peg_._1108

34. UMP:diphosphate phospho-alpha-D-ribosyltransferase, EC 2.4.2.9
   Uracil + PRPP => PPi + H+ + UMP  (cytosol)
   Genes: 1423776_._4_._peg_._1045 and 1423776_._4_._peg_._2304

35. Uridine:phosphate alpha-D-ribosyltransferase, EC 2.4.2.2, 2.4.2.3
   Phosphate + Uridine <=> Uracil + Ribose 1-phosphate  (cytosol)
   Genes: 1423776_._4_._peg_._195

36. Cytidine:orthophosphate alpha-D-ribosyltransferase, EC 2.4.2.2
   Phosphate + Cytidine <=> Cytosine + Ribose 1-phosphate  (cytosol)
   Genes: 1423776_._4_._peg_._195

37. Cytosine aminohydrolase, EC 3.5.4.1
   H2O + H+ + Cytosine => NH3 + Uracil  (cytosol)
   Genes: 1423776_._4_._peg_._1774

38. (S)-dihydroorotate:fumarate oxidoreductase, EC 1.3.3.1, 1.3.98.1
   O2 + S-Dihydroorotate => H2O2 + Orotate  (cytosol)
   Genes: 1423776_._4_._peg_._1958

39. Orotidine-5'-phosphate:diphosphate phospho-alpha-D-ribosyl-transferase, EC 2.4.2.10
   PRPP + Orotate => PPi + H+ + Orotidylic acid  (cytosol)
   Genes: 1423776_._4_._peg_._1863 or 1423776_._4_._peg_._693

40. orotidine-5'-phosphate carboxy-lyase (UMP-forming), EC 4.1.1.23
   H+ + Orotidylic acid => CO2 + UMP  (cytosol)
   Genes: 1423776_._4_._peg_._1862

41. Cytidine aminohydrolase, EC 3.5.4.5
   H2O + H+ + Cytidine => NH3 + Uridine  (cytosol)
   Genes: 1423776_._4_._peg_._1062 or 1423776_._4_._peg_._973

Genes: 1423776_._4_._peg_._1103, 1423776_._4_._peg_._521, 1423776_._4_._peg_._1862, 1423776_._4_._peg_._1774, 1423776_._4_._peg_._1237, 1423776_._4_._peg_._1863, 1423776_._4_._peg_._693, 1423776_._4_._peg_._1829, 1423776_._4_._peg_._925, 1423776_._4_._peg_._562, 1423776_._4_._peg_._2309, 1423776_._4_._peg_._1044, 1423776_._4_._peg_._1108, 1423776_._4_._peg_._1045, 1423776_._4_._peg_._2304, 1423776_._4_._peg_._2396, 1423776_._4_._peg_._1224, 1423776_._4_._peg_._1828, 1423776_._4_._peg_._155, 1423776_._4_._peg_._1046, 1423776_._4_._peg_._2199, 1423776_._4_._peg_._1047, 1423776_._4_._peg_._2200, 1423776_._4_._peg_._195, 1423776_._4_._peg_._981, 1423776_._4_._peg_._1062, 1423776_._4_._peg_._973, 1423776_._4_._peg_._1958, 1423776_._4_._peg_._63, 1423776_._4_._peg_._64, 1423776_._4_._peg_._652, 1423776_._4_._peg_._2011, 1423776_._4_._peg_._197, 1423776_._4_._peg_._79, 1423776_._4_._peg_._295, 1423776_._4_._peg_._56, 1423776_._4_._peg_._17, 1423776_._4_._peg_._1868, 1423776_._4_._peg_._1095

Subsystem: Pyrimidine metabolism